TCA cycle VIII (Chlamydia) in an organism or community that the file does not name
Subsystem of output_orthofinder_from_ec042 (PaulineGHG/aucomana), a genome-scale metabolic model of an organism or community that the file does not name. It holds 6 reactions and 10 genes.

1. 2-oxoglutarate dehydrogenase complex (2OXOGLUTARATEDEH-RXN)
   2-oxoglutarate + CoA + NAD+ -> succinyl-CoA + CO2 + NADH  (cytosol)
   Genes: SF0571

2. succinyl-CoA synthetase beta chain (SUCCCOASYN-RXN)
   succinate + CoA + ATP <-> succinyl-CoA + ADP + phosphate  (cytosol)
   Genes: SF0569

3. aspartate aminotransferase (ASPAMINOTRANS-RXN)
   L-aspartate + 2-oxoglutarate <-> oxaloacetate + L-glutamate  (cytosol)
   Genes: SF0925

4. NAD-dependent malic enzyme (MALATE-DEH-RXN)
   (S)-malate + NAD+ <-> oxaloacetate + NADH + H+  (cytosol)
   Genes: (SF3276) or (SF1746)

5. fumarate hydratase class I, anaerobic (FUMHYDR-RXN)
   (S)-malate <-> H2O + fumarate  (cytosol)
   Genes: (SF1634) or (SF1635) or (SF4101)

6. fumarate reductase (RXN-14971)
   an electron-transfer quinone + succinate <-> an electron-transfer quinol + fumarate  (cytosol)
   Genes: (SF4311) or (SF4312)

Genes: SF0571, SF0925, SF1634, SF1635, SF4101, SF3276, SF1746, SF4311, SF4312, SF0569